A KEGG organism pathway
Organism: Porphyrobacter sp. CACIAM 03H1 (Prokaryotes > Bacteria > Alphaproteobacteria > Porphyrobacter)
Genes are placed on KEGG's reference pathway by orthology. The organism may not use every step.
Only part of this genome's gene assignments is listed here.

Reactions
* 3-Oxoadipyl-CoA => Succinyl-CoA + Acetyl-CoA. Succinyl-CoA + Acetyl-CoA <=> CoA + 3-Oxoadipyl-CoA (R00829, EC 2.3.1.16). Catalysed by acetyl-CoA acyltransferase: CBR61_06235.
* 3-Oxopimeloyl-CoA => Glutaryl-CoA. 3-Oxopimeloyl-CoA + CoA <=> Glutaryl-CoA + Acetyl-CoA (R05586, EC 2.3.1.16). Catalysed by acetyl-CoA acyltransferase: CBR61_06235.
* Acetoacetyl-CoA => Acetyl-CoA. 2 Acetyl-CoA <=> CoA + Acetoacetyl-CoA (R00238, EC 2.3.1.16, 2.3.1.9). Catalysed by acetyl-CoA C-acetyltransferase: CBR61_11125; acetyl-CoA acyltransferase: CBR61_06235.

Name of this pathway: Benzoate degradation - Porphyrobacter sp. CACIAM 03H1
KEGG pathway porc00362
Class: Metabolism > Xenobiotics biodegradation and metabolism
